A KEGG organism pathway
Organism: Ottowia oryzae (Prokaryotes > Bacteria > Betaproteobacteria > Ottowia)
Derived from the reference map by orthology, which does not show that the pathway is active here.

[Reactions]
- Sulfate => Adenylyl sulfate. ATP + Sulfate <=> Diphosphate + Adenylyl sulfate (R00529, EC 2.7.7.4). Catalysed by sulfate adenylyltransferase subunit 1: C6570_12950; sulfate adenylyltransferase subunit 2: C6570_12945.
- 3'-Phosphoadenylyl sulfate => Sulfite. Thioredoxin + 3'-Phosphoadenylyl sulfate <=> Thioredoxin disulfide + Sulfite + Adenosine 3',5'-bisphosphate (R02021, EC 1.8.4.8). Catalysed by phosphoadenosine phosphosulfate reductase: C6570_12940.
- Sulfite => Hydrogen sulfide. Hydrogen sulfide + 3 NADP+ + 3 H2O <=> Sulfite + 3 NADPH + 3 H+ (R00858, EC 1.8.1.2). Catalysed by sulfite reductase (NADPH) hemoprotein beta-component: C6570_12925.
- Thiosulfate => Tetrathionate. 2 Thiosulfate + 2 Ferricytochrome c <=> Tetrathionate + 2 Ferrocytochrome c (R00029, EC 1.8.2.2). Catalysed by thiosulfate dehydrogenase: C6570_07460, C6570_15895.
- Thiosulfate => Sulfate. Thiosulfate + 5 H2O + 8 Ferricytochrome c <=> 2 Sulfate + 8 Ferrocytochrome c + 10 H+ (R10151). Catalysed by sulfur-oxidizing protein SoxY: C6570_03260, soxY (C6570_06925); sulfur-oxidizing protein SoxZ: soxZ (C6570_06930).
- Hydrogen sulfide => Sulfur. Hydrogen sulfide + 2 Ferricytochrome c <=> Sulfur + 2 Ferrocytochrome c + 2 H+ (R09499, EC 1.8.2.3). Catalysed by sulfide dehydrogenase [flavocytochrome c] flavoprotein chain: C6570_03240, C6570_06920; cytochrome subunit of sulfide dehydrogenase: C6570_03235, C6570_06915.
- Hydrogen sulfide => L-Cysteine. O-Acetyl-L-serine + Hydrogen sulfide <=> L-Cysteine + Acetate (R00897, EC 2.5.1.47). Catalysed by cysteine synthase: cysK (C6570_06385).

Name of this pathway: Sulfur cycle - Ottowia oryzae
KEGG pathway otk01320
Class: Pathway map

[Modules complete in this genome]
- Cysteine biosynthesis, serine => cysteine (M00021)
- Sulfide oxidation, sulfide => sulfur (M00985)
